Fatty acid synthesis in Streptococcus pneumoniae 2070531
Subsystem of AGORA2 Streptococcus pneumoniae 2070531, a genome-scale metabolic model of Streptococcus pneumoniae 2070531, version 2.01. It holds 103 reactions and 4 genes.

1. 10-methyl-undecanoyl-ACPmalonyl-[acyl-carrier-protein] C-acyltransferase (decarboxylating) (3OAS10M11), EC 2.3.1.41
   10-methyl-undecanoyl-ACP + H+ + Malonyl-[acyl-carrier protein] => 12-methyl-3-oxo-tridecanoyl-ACP + acyl carrier protein + CO2  (cytosol)
   Genes: AMCSP14_RS05295 and AMCSP14_RS05270

2. 12-methyl-3-oxo-tridecanoyl-ACPNADP+ oxidoreductase (3OAR12M13), EC 1.1.1.100
   12-methyl-3-oxo-tridecanoyl-ACP + H+ + NADPH <=> 12-methyl-3-hydroxy-tridecanoyl-ACP + NADP+  (cytosol)
   Genes: AMCSP14_RS05290

3. 12-methyl-tridecanoyl-ACPmalonyl-[acyl-carrier-protein] C-acyltransferase (decarboxylating) (3OAS12M13), EC 2.3.1.41
   12-methyl-tridecanoyl-ACP + H+ + Malonyl-[acyl-carrier protein] => 14-methyl-3-oxo-pentadecanoyl-ACP + acyl carrier protein + CO2  (cytosol)
   Genes: AMCSP14_RS05295 and AMCSP14_RS05270

4. 14-methyl-3-oxo-pentadecanoyl-ACPNADP+ oxidoreductase (3OAR14M15), EC 1.1.1.100
   14-methyl-3-oxo-pentadecanoyl-ACP + H+ + NADPH <=> 14-methyl-3-hydroxy-pentadecanoyl-ACP + NADP+  (cytosol)
   Genes: AMCSP14_RS05290

5. 2-methylpropionyl-ACPmalonyl-[acyl-carrier-protein] C-acyltransferase (decarboxylating) (3OAS2M3), EC 2.3.1.41
   2-methylpropionyl-ACP,isobutyryl-ACP + H+ + Malonyl-[acyl-carrier protein] => 4-methyl-3-oxo-pentanoyl-ACP + acyl carrier protein + CO2  (cytosol)
   Genes: AMCSP14_RS05295 and AMCSP14_RS05270

6. 4-methyl-3-oxo-pentanoyl-ACPNADP+ oxidoreductase (3OAR4M5), EC 1.1.1.100
   4-methyl-3-oxo-pentanoyl-ACP + H+ + NADPH <=> 4-methyl-3-hydroxy-pentanoyl-ACP + NADP+  (cytosol)
   Genes: AMCSP14_RS05290

7. 3-methylbutanoyl-ACPmalonyl-[acyl-carrier-protein] C-acyltransferase (decarboxylating) (3OAS3M4), EC 2.3.1.41
   3-methylbutanoyl-ACP,isovaleryl-ACP + H+ + Malonyl-[acyl-carrier protein] => 5-methyl-3-oxo-hexanoyl-ACP + acyl carrier protein + CO2  (cytosol)
   Genes: AMCSP14_RS05270 and AMCSP14_RS05295

8. 5-methyl-3-oxo-hexanoyl-ACPNADP+ oxidoreductase (3OAR5M6), EC 1.1.1.100
   5-methyl-3-oxo-hexanoyl-ACP + H+ + NADPH <=> 5-methyl-3-hydroxy-hexanoyl-ACP + NADP+  (cytosol)
   Genes: AMCSP14_RS05290

9. 5-methyl-3-hydroxy-hexanoyl-ACP hydro-lyase (3HAD5M6), EC 4.2.1.59
   5-methyl-3-hydroxy-hexanoyl-ACP => 5-methyl-trans-hex-2-enoyl-ACP + H2O  (cytosol)

10. 5mthex2eACP[c][e]:nad[c]P+ oxidoreductase (A-specific) (EAR5M6), EC 1.3.1.10
   5-methyl-trans-hex-2-enoyl-ACP + H+ + NADPH => 5-methyl-hexanoyl-ACP + NADP+  (cytosol)

11. 5-methyl-hexanoyl-ACPmalonyl-[acyl-carrier-protein] C-acyltransferase (decarboxylating) (3OAS5M6), EC 2.3.1.41
   5-methyl-hexanoyl-ACP + H+ + Malonyl-[acyl-carrier protein] => 7-methyl-3-oxo-octanoyl-ACP + acyl carrier protein + CO2  (cytosol)
   Genes: AMCSP14_RS05295 and AMCSP14_RS05270

12. 7-methyl-3-oxo-octanoyl-ACPNADP+ oxidoreductase (3OAR7M8), EC 1.1.1.100
   7-methyl-3-oxo-octanoyl-ACP + H+ + NADPH <=> 7-methyl-3-hydroxy-octanoyl-ACP + NADP+  (cytosol)
   Genes: AMCSP14_RS05290

13. 7-methyl-3-hydroxy-octanoyl-ACP hydro-lyase (3HAD7M8), EC 4.2.1.59
   7-methyl-3-hydroxy-octanoyl-ACP => 7-methyl-trans-oct-2-enoyl-ACP + H2O  (cytosol)

14. 7mtoct2eACP[c][e]:nad[c]P+ oxidoreductase (A-specific) (EAR7M8), EC 1.3.1.10
   7-methyl-trans-oct-2-enoyl-ACP + H+ + NADPH => 7-methyl-octanoyl-ACP + NADP+  (cytosol)

15. 7-methyl-octanoyl-ACPmalonyl-[acyl-carrier-protein] C-acyltransferase (decarboxylating) (3OAS7M8), EC 2.3.1.41
   7-methyl-octanoyl-ACP + H+ + Malonyl-[acyl-carrier protein] => 9-methyl-3-oxo-decanoyl-ACP + acyl carrier protein + CO2  (cytosol)
   Genes: AMCSP14_RS05295 and AMCSP14_RS05270

16. 9-methyl-3-oxo-decanoyl-ACPNADP+ oxidoreductase (3OAR9M10), EC 1.1.1.100
   9-methyl-3-oxo-decanoyl-ACP + H+ + NADPH <=> 9-methyl-3-hydroxy-decanoyl-ACP + NADP+  (cytosol)
   Genes: AMCSP14_RS05290

17. 9-methyl-3-hydroxy-decanoyl-ACP hydro-lyase (3HAD9M10), EC 4.2.1.59
   9-methyl-3-hydroxy-decanoyl-ACP => 9-methyl-trans-dec-2-enoyl-ACP + H2O  (cytosol)

18. 9-methyl-trans-dec-2-enoyl-ACPNAD+ oxidoreductase (A-specific) (EAR9M10x), EC 1.3.1.9
   9-methyl-trans-dec-2-enoyl-ACP + H+ + NADH => 9-methyl-decanoyl-ACP + NAD+  (cytosol)

19. 9-methyl-decanoyl-ACPmalonyl-[acyl-carrier-protein] C-acyltransferase (decarboxylating) (3OAS9M10), EC 2.3.1.41
   9-methyl-decanoyl-ACP + H+ + Malonyl-[acyl-carrier protein] => 11-methyl-3-oxo-dodecanoyl-ACP + acyl carrier protein + CO2  (cytosol)
   Genes: AMCSP14_RS05295 and AMCSP14_RS05270

20. 11-methyl-3-oxo-dodecanoyl-ACPNADP+ oxidoreductase (3OAR11M12), EC 1.1.1.100
   11-methyl-3-oxo-dodecanoyl-ACP + H+ + NADPH <=> 11-methyl-3-hydroxy-dodecanoyl-ACP + NADP+  (cytosol)
   Genes: AMCSP14_RS05290

21. 11-methyl-3-hydroxy-dodecanoyl-ACP hydro-lyase (3HAD11M12), EC 4.2.1.59
   11-methyl-3-hydroxy-dodecanoyl-ACP => 11-methyl-trans-dodec-2-enoyl-ACP + H2O  (cytosol)

22. 11-methyl-trans-dodec-2-enoyl-ACPNAD+ oxidoreductase (A-specific) (EAR11M12x), EC 1.3.1.9
   11-methyl-trans-dodec-2-enoyl-ACP + H+ + NADH => 11-methyl-dodecanoyl-ACP + NAD+  (cytosol)

23. 11-methyl-dodecanoyl-ACPmalonyl-[acyl-carrier-protein] C-acyltransferase (decarboxylating) (3OAS11M12), EC 2.3.1.41
   11-methyl-dodecanoyl-ACP + H+ + Malonyl-[acyl-carrier protein] => 13-methyl-3-oxo-tetra-decanoyl-ACP + acyl carrier protein + CO2  (cytosol)
   Genes: AMCSP14_RS05295 and AMCSP14_RS05270

24. 13-methyl-3-oxo-tetra-decanoyl-ACPNADP+ oxidoreductase (3OAR13M14), EC 1.1.1.100
   13-methyl-3-oxo-tetra-decanoyl-ACP + H+ + NADPH <=> 13-methyl-3-hydroxy-tetra-decanoyl-ACP + NADP+  (cytosol)
   Genes: AMCSP14_RS05290

25. 13-methyl-3-hydroxy-tetra-decanoyl-ACP hydro-lyase (3HAD13M14), EC 4.2.1.59
   13-methyl-3-hydroxy-tetra-decanoyl-ACP => 13-methyl-trans-tetra-dec-2-enoyl-ACP + H2O  (cytosol)

26. 13-methyl-trans-tetra-dec-2-enoyl-ACPNAD+ oxidoreductase (A-specific) (EAR13M14x), EC 1.3.1.9
   13-methyl-trans-tetra-dec-2-enoyl-ACP + H+ + NADH => 13-methyl-tetra-decanoyl-ACP + NAD+  (cytosol)

27. 13-methyl-tetra-decanoyl-ACPmalonyl-[acyl-carrier-protein] C-acyltransferase (decarboxylating) (3OAS13M14), EC 2.3.1.41
   13-methyl-tetra-decanoyl-ACP + H+ + Malonyl-[acyl-carrier protein] => 15-methyl-3-oxo-hexa-decanoyl-ACP + acyl carrier protein + CO2  (cytosol)
   Genes: AMCSP14_RS05270 and AMCSP14_RS05295

28. 15-methyl-3-oxo-hexa-decanoyl-ACPNADP+ oxidoreductase (3OAR15M16), EC 1.1.1.100
   15-methyl-3-oxo-hexa-decanoyl-ACP + H+ + NADPH <=> 15-methyl-3-hydroxy-hexa-decanoyl-ACP + NADP+  (cytosol)
   Genes: AMCSP14_RS05290

29. 15-methyl-3-hydroxy-hexa-decanoyl-ACP hydro-lyase (3HAD15M16), EC 4.2.1.59
   15-methyl-3-hydroxy-hexa-decanoyl-ACP => 15-methyl-trans-hexa-dec-2-enoyl-ACP + H2O  (cytosol)

30. 15mtpalm2eACP[c][e]:nad[c]P+ oxidoreductase (A-specific) (EAR15M16), EC 1.3.1.10
   15-methyl-trans-hexa-dec-2-enoyl-ACP + H+ + NADPH => 15-methyl-hexa-decanoyl-ACP + NADP+  (cytosol)

31. 4-methyl-3-oxo-hexanoyl-ACPmalonyl-[acyl-carrier-protein] C-acyltransferase (decarboxylating) (3OAS4M3O6), EC 2.3.1.41
   2-methylbutanoyl-ACP,2-methylbutyryl-ACP + H+ + Malonyl-[acyl-carrier protein] => 4-methyl-3-oxo-hexanoyl-ACP + acyl carrier protein + CO2  (cytosol)
   Genes: AMCSP14_RS05270 and AMCSP14_RS05295

32. 4-methyl-3-oxo-hexanoyl-ACPNADP+ oxidoreductase (3OAR4M6), EC 1.1.1.100
   4-methyl-3-oxo-hexanoyl-ACP + H+ + NADPH <=> 4-methyl-3-hydroxy-hexanoyl-ACP + NADP+  (cytosol)
   Genes: AMCSP14_RS05290

33. 4-methyl-3-hydroxy-hexanoyl-ACP hydro-lyase (3HAD4M6), EC 4.2.1.59
   4-methyl-3-hydroxy-hexanoyl-ACP => 4-methyl-trans-hex-2-enoyl-ACP + H2O  (cytosol)

34. 4mthex2eACP[c][e]:nad[c]P+ oxidoreductase (A-specific) (EAR4M6), EC 1.3.1.10
   4-methyl-trans-hex-2-enoyl-ACP + H+ + NADPH => 4-methyl-hexanoyl-ACP + NADP+  (cytosol)

35. 4-methyl-hexanoyl-ACPmalonyl-[acyl-carrier-protein] C-acyltransferase (decarboxylating) (3OAS4M6), EC 2.3.1.41
   4-methyl-hexanoyl-ACP + H+ + Malonyl-[acyl-carrier protein] => 6-methyl-3-oxo-octanoyl-ACP + acyl carrier protein + CO2  (cytosol)
   Genes: AMCSP14_RS05295 and AMCSP14_RS05270

36. 6-methyl-3-oxo-octanoyl-ACPNADP+ oxidoreductase (3OAR6M8), EC 1.1.1.100
   6-methyl-3-oxo-octanoyl-ACP + H+ + NADPH <=> 6-methyl-3-hydroxy-octanoyl-ACP + NADP+  (cytosol)
   Genes: AMCSP14_RS05290

37. 6-methyl-3-hydroxy-octanoyl-ACP hydro-lyase (3HAD6M8), EC 4.2.1.59
   6-methyl-3-hydroxy-octanoyl-ACP => 6-methyl-trans-oct-2-enoyl-ACP + H2O  (cytosol)

38. 6-methyl-trans-oct-2-enoyl-ACPNAD+ oxidoreductase (A-specific) (EAR6M8x), EC 1.3.1.9
   6-methyl-trans-oct-2-enoyl-ACP + H+ + NADH => 6-methyl-octanoyl-ACP + NAD+  (cytosol)

39. 6-methyl-octanoyl-ACPmalonyl-[acyl-carrier-protein] C-acyltransferase (decarboxylating) (3OAS6M8), EC 2.3.1.41
   6-methyl-octanoyl-ACP + H+ + Malonyl-[acyl-carrier protein] => 8-methyl-3-oxo-decanoyl-ACP + acyl carrier protein + CO2  (cytosol)
   Genes: AMCSP14_RS05270 and AMCSP14_RS05295

40. 8-methyl-3-oxo-decanoyl-ACPNADP+ oxidoreductase (3OAR8M10), EC 1.1.1.100
   8-methyl-3-oxo-decanoyl-ACP + H+ + NADPH <=> 8-methyl-3-hydroxy-decanoyl-ACP + NADP+  (cytosol)
   Genes: AMCSP14_RS05290

41. 8-methyl-3-hydroxy-decanoyl-ACP hydro-lyase (3HAD8M10), EC 4.2.1.59
   8-methyl-3-hydroxy-decanoyl-ACP => 8-methyl-trans-dec-2-enoyl-ACP + H2O  (cytosol)

42. 8-methyl-trans-dec-2-enoyl-ACPNAD+ oxidoreductase (A-specific) (EAR8M10x), EC 1.3.1.9
   8-methyl-trans-dec-2-enoyl-ACP + H+ + NADH => 8-methyl-decanoyl-ACP + NAD+  (cytosol)

43. 8-methyl-decanoyl-ACPmalonyl-[acyl-carrier-protein] C-acyltransferase (decarboxylating) (3OAS8M10), EC 2.3.1.41
   8-methyl-decanoyl-ACP + H+ + Malonyl-[acyl-carrier protein] => 10-methyl-3-oxo-dodecanoyl-ACP + acyl carrier protein + CO2  (cytosol)
   Genes: AMCSP14_RS05270 and AMCSP14_RS05295

44. 10-methyl-3-oxo-dodecanoyl-ACPNADP+ oxidoreductase (3OAR10M12), EC 1.1.1.100
   10-methyl-3-oxo-dodecanoyl-ACP + H+ + NADPH <=> 10-methyl-3-hydroxy-dodecanoyl-ACP + NADP+  (cytosol)
   Genes: AMCSP14_RS05290

45. 10-methyl-3-hydroxy-dodecanoyl-ACP hydro-lyase (3HAD10M12), EC 4.2.1.59
   10-methyl-3-hydroxy-dodecanoyl-ACP => 10-methyl-trans-dodec-2-enoyl-ACP + H2O  (cytosol)

46. 10mtddec2eACP[c][e]:nad[c]P+ oxidoreductase (A-specific) (EAR10M12), EC 1.3.1.10
   10-methyl-trans-dodec-2-enoyl-ACP + H+ + NADPH => 10-methyl-dodecanoyl-ACP + NADP+  (cytosol)

47. 10-methyl-dodecanoyl-ACPmalonyl-[acyl-carrier-protein] C-acyltransferase (decarboxylating) (3OAS10M12), EC 2.3.1.41
   10-methyl-dodecanoyl-ACP + H+ + Malonyl-[acyl-carrier protein] => 12-methyl-3-oxo-tetra-decanoyl-ACP + acyl carrier protein + CO2  (cytosol)
   Genes: AMCSP14_RS05295 and AMCSP14_RS05270

48. 12-methyl-3-oxo-tetra-decanoyl-ACPNADP+ oxidoreductase (3OAR12M14), EC 1.1.1.100
   12-methyl-3-oxo-tetra-decanoyl-ACP + H+ + NADPH <=> 12-methyl-3-hydroxy-tetra-decanoyl-ACP + NADP+  (cytosol)
   Genes: AMCSP14_RS05290

49. 12-methyl-3-hydroxy-tetra-decanoyl-ACP hydro-lyase (3HAD12M14), EC 4.2.1.59
   12-methyl-3-hydroxy-tetra-decanoyl-ACP => 12-methyl-trans-tetra-dec-2-enoyl-ACP + H2O  (cytosol)

50. 12-methyl-trans-tetra-dec-2-enoyl-ACPNAD+ oxidoreductase (A-specific) (EAR12M14x), EC 1.3.1.9
   12-methyl-trans-tetra-dec-2-enoyl-ACP + H+ + NADH => 12-methyl-tetra-decanoyl-ACP + NAD+  (cytosol)

51. 12-methyl-tetra-decanoyl-ACPmalonyl-[acyl-carrier-protein] C-acyltransferase (decarboxylating) (3OAS12M14), EC 2.3.1.41
   12-methyl-tetra-decanoyl-ACP + H+ + Malonyl-[acyl-carrier protein] => 14-methyl-3-oxo-hexa-decanoyl-ACP + acyl carrier protein + CO2  (cytosol)
   Genes: AMCSP14_RS05270 and AMCSP14_RS05295

52. 14-methyl-3-oxo-hexa-decanoyl-ACPNADP+ oxidoreductase (3OAR14M16), EC 1.1.1.100
   14-methyl-3-oxo-hexa-decanoyl-ACP + H+ + NADPH <=> 14-methyl-3-hydroxy-hexa-decanoyl-ACP + NADP+  (cytosol)
   Genes: AMCSP14_RS05290

53. 14-methyl-3-hydroxy-hexa-decanoyl-ACP hydro-lyase (3HAD14M16), EC 4.2.1.59
   14-methyl-3-hydroxy-hexa-decanoyl-ACP => 14-methyl-trans-hexa-dec-2-enoyl-ACP + H2O  (cytosol)

54. 14mtpalm2eACP[c][e]:nad[c]P+ oxidoreductase (A-specific) (EAR14M16), EC 1.3.1.10
   14-methyl-trans-hexa-dec-2-enoyl-ACP + H+ + NADPH => 14-methyl-hexa-decanoyl-ACP + NADP+  (cytosol)

55. 4-methyl-pentanoyl-ACPmalonyl-[acyl-carrier-protein] C-acyltransferase (decarboxylating) (3OAS4M5), EC 2.3.1.41
   4-methyl-pentanoyl-ACP + H+ + Malonyl-[acyl-carrier protein] => 6-methyl-3-oxo-heptanoyl-ACP + acyl carrier protein + CO2  (cytosol)
   Genes: AMCSP14_RS05295 and AMCSP14_RS05270

56. 6-methyl-3-oxo-heptanoyl-ACPNADP+ oxidoreductase (3OAR6M7), EC 1.1.1.100
   6-methyl-3-oxo-heptanoyl-ACP + H+ + NADPH <=> 6-methyl-3-hydroxy-heptanoyl-ACP + NADP+  (cytosol)
   Genes: AMCSP14_RS05290

57. 6-methyl-heptanoyl-ACPmalonyl-[acyl-carrier-protein] C-acyltransferase (decarboxylating) (3OAS6M7), EC 2.3.1.41
   6-methyl-heptanoyl-ACP + H+ + Malonyl-[acyl-carrier protein] => 8-methyl-3-oxo-nonanoyl-ACP + acyl carrier protein + CO2  (cytosol)
   Genes: AMCSP14_RS05295 and AMCSP14_RS05270

58. 8-methyl-3-oxo-nonanoyl-ACPNADP+ oxidoreductase (3OAR8M9), EC 1.1.1.100
   8-methyl-3-oxo-nonanoyl-ACP + H+ + NADPH <=> 8-methyl-3-hydroxy-nonanoyl-ACP + NADP+  (cytosol)
   Genes: AMCSP14_RS05290

59. 8-methyl-nonanoyl-ACPmalonyl-[acyl-carrier-protein] C-acyltransferase (decarboxylating) (3OAS8M9), EC 2.3.1.41
   8-methyl-nonanoyl-ACP + H+ + Malonyl-[acyl-carrier protein] => 10-methyl-3-oxo-undecanoyl-ACP + acyl carrier protein + CO2  (cytosol)
   Genes: AMCSP14_RS05295 and AMCSP14_RS05270

60. 10-methyl-3-oxo-undecanoyl-ACPNADP+ oxidoreductase (3OAR10M11), EC 1.1.1.100
   10-methyl-3-oxo-undecanoyl-ACP + H+ + NADPH <=> 10-methyl-3-hydroxy-undecanoyl-ACP + NADP+  (cytosol)
   Genes: AMCSP14_RS05290

61. Fatty-Acid- Coenzyme A Ligase (Tetradecanoate) (FACOAL140i), EC 6.2.1.3
   ATP + CoA + tetradecanoate (n-C14:0) => AMP + Diphosphate + Tetradecanoyl-CoA (n-C14:0CoA)  (cytosol)
   Genes: AMCSP14_RS12500

62. C160 Fatty Acid Activation (FACOAL160i), EC 6.2.1.3
   ATP + CoA + Hexadecanoate (n-C16:0) => AMP + Palmitoyl-CoA (n-C16:0CoA) + Diphosphate  (cytosol)
   Genes: AMCSP14_RS12500

63. Fatty-Acid- Coenzyme A Ligase (Hexadecenoate) (FACOAL161)
   ATP + CoA + Hexadecenoate (n-C16:1) <=> AMP + Hexadecenoyl-CoA (n-C16:1CoA) + Diphosphate  (cytosol)
   Genes: AMCSP14_RS12500

64. C180 Fatty Acid Activation (FACOAL180i), EC 6.2.1.3
   ATP + CoA + octadecanoate (n-C18:0) => AMP + Diphosphate + Stearoyl-CoA (n-C18:0CoA)  (cytosol)
   Genes: AMCSP14_RS12500

65. C181 Fatty Acid Activation (FACOAL181i), EC 6.2.1.3
   ATP + CoA + octadecenoate (n-C18:1) => AMP + Octadecenoyl-CoA (n-C18:1CoA) + Diphosphate  (cytosol)
   Genes: AMCSP14_RS12500

66. fatty-acid--CoA ligase (ANTEISO15) (FACOALAI15), EC 6.2.1.3
   ATP + CoA + Fatty acid (Anteiso-C15:0) <=> fa4coa,Anteiso-C15:0 CoA Anteisopentadecanoyl-CoA + AMP + Diphosphate  (cytosol)
   Genes: AMCSP14_RS12500

67. fatty-acid--CoA ligase (ANTEISO17) (FACOALAI17), EC 6.2.1.3
   ATP + CoA + Fatty acid (Anteiso-C17:0) <=> fa12coa,Anteiso-C17:0 CoA Anteisoheptadecanoyl-CoA + AMP + Diphosphate  (cytosol)
   Genes: AMCSP14_RS12500

68. fatty-acid--CoA ligase (ISO14) (FACOALI14), EC 6.2.1.3
   ATP + CoA + Fatty acid (Iso-C14:0) <=> AMP + fa1coa,Iso-C14:0 CoA Isotetradecanoyl-CoA + Diphosphate  (cytosol)
   Genes: AMCSP14_RS12500

69. fatty-acid--CoA ligase (ISO15) (FACOALI15), EC 6.2.1.3
   ATP + CoA + Fatty acid (Iso-C15:0) <=> AMP + fa3coa,Iso-C15:0 CoA Isopentadecanoyl-CoA + Diphosphate  (cytosol)
   Genes: AMCSP14_RS12500

70. fatty-acid--CoA ligase (ISO16) (FACOALI16), EC 6.2.1.3
   ATP + CoA + Fatty acid (iso-C16:0) <=> AMP + fa6coa,Iso-C16:0 CoA Isohexadecanoyl-CoA + Diphosphate  (cytosol)
   Genes: AMCSP14_RS12500

71. fatty-acid--CoA ligase (ISO17) (FACOALI17), EC 6.2.1.3
   ATP + CoA + Fatty acid (Iso-C17:0) <=> AMP + fa11coa, Iso-C17:0 CoA Isoheptadecanoyl-CoA + Diphosphate  (cytosol)
   Genes: AMCSP14_RS12500

72. beta-ketoacyl-ACP synthase (KAS14), EC 2.3.1.41
   Acetyl-ACP + H+ + Malonyl-[acyl-carrier protein] => acyl carrier protein + Acetoacetyl-ACP + CO2  (cytosol)
   Genes: AMCSP14_RS05270 and AMCSP14_RS05295

73. 3-oxoacyl-[acyl-carrier-protein] reductase (n-C4:0) (3OAR40), EC 1.1.1.100
   Acetoacetyl-ACP + H+ + NADPH <=> (3R)-3-Hydroxyacyl-[acyl-carrier protein] + NADP+  (cytosol)
   Genes: AMCSP14_RS05290

74. 3-hydroxyacyl-[acyl-carrier-protein] dehydratase (n-C4:0) (3HAD40), EC 4.2.1.59
   (3R)-3-Hydroxyacyl-[acyl-carrier protein] => But-2-enoyl-[acyl-carrier protein] + H2O  (cytosol)

75. enoyl-[acyl-carrier-protein] reductase (NADH) (n-C4:0) (EAR40x), EC 1.3.1.9
   But-2-enoyl-[acyl-carrier protein] + H+ + NADH => Butyryl-ACP (n-C4:0ACP) + NAD+  (cytosol)

76. 3-oxoacyl-[acyl-carrier-protein] synthase (n-C6:0) (3OAS60), EC 2.3.1.41
   Butyryl-ACP (n-C4:0ACP) + H+ + Malonyl-[acyl-carrier protein] => 3-Oxohexanoyl-[acyl-carrier protein] + acyl carrier protein + CO2  (cytosol)
   Genes: AMCSP14_RS05270 and AMCSP14_RS05295

77. 3-oxoacyl-[acyl-carrier-protein] reductase (n-C6:0) (3OAR60), EC 1.1.1.100
   3-Oxohexanoyl-[acyl-carrier protein] + H+ + NADPH <=> (R)-3-Hydroxyhexanoyl-[acyl-carrier protein] + NADP+  (cytosol)
   Genes: AMCSP14_RS05290

78. 3-hydroxyacyl-[acyl-carrier-protein] dehydratase (n-C6:0) (3HAD60), EC 4.2.1.59
   (R)-3-Hydroxyhexanoyl-[acyl-carrier protein] => H2O + trans-Hex-2-enoyl-[acyl-carrier protein]  (cytosol)

79. enoyl-[acyl-carrier-protein] reductase (NADH) (n-C6:0) (EAR60x), EC 1.3.1.9
   H+ + NADH + trans-Hex-2-enoyl-[acyl-carrier protein] => Hexanoyl-ACP (n-C6:0ACP) + NAD+  (cytosol)

80. 3-oxoacyl-[acyl-carrier-protein] synthase (n-C8:0) (3OAS80), EC 2.3.1.41
   H+ + Hexanoyl-ACP (n-C6:0ACP) + Malonyl-[acyl-carrier protein] => 3-Oxooctanoyl-[acyl-carrier protein] + acyl carrier protein + CO2  (cytosol)
   Genes: AMCSP14_RS05270 and AMCSP14_RS05295

81. 3-oxoacyl-[acyl-carrier-protein] reductase (n-C8:0) (3OAR80), EC 1.1.1.100
   3-Oxooctanoyl-[acyl-carrier protein] + H+ + NADPH <=> (R)-3-Hydroxyoctanoyl-[acyl-carrier protein] + NADP+  (cytosol)
   Genes: AMCSP14_RS05290

82. 3-hydroxyacyl-[acyl-carrier-protein] dehydratase (n-C8:0) (3HAD80), EC 4.2.1.59
   (R)-3-Hydroxyoctanoyl-[acyl-carrier protein] => H2O + trans-Oct-2-enoyl-[acyl-carrier protein]  (cytosol)

83. enoyl-[acyl-carrier-protein] reductase (NADH) (n-C8:0) (EAR80x), EC 1.3.1.9
   H+ + NADH + trans-Oct-2-enoyl-[acyl-carrier protein] => NAD+ + Octanoyl-ACP (n-C8:0ACP)  (cytosol)

84. 3-oxoacyl-[acyl-carrier-protein] synthase (n-C10:0) (3OAS100), EC 2.3.1.41
   H+ + Malonyl-[acyl-carrier protein] + Octanoyl-ACP (n-C8:0ACP) => 3-Oxodecanoyl-[acyl-carrier protein] + acyl carrier protein + CO2  (cytosol)
   Genes: AMCSP14_RS05270 and AMCSP14_RS05295

85. 3-oxoacyl-[acyl-carrier-protein] reductase (n-C10:0) (3OAR100), EC 1.1.1.100
   3-Oxodecanoyl-[acyl-carrier protein] + H+ + NADPH <=> (R)-3-Hydroxydecanoyl-[acyl-carrier protein] + NADP+  (cytosol)
   Genes: AMCSP14_RS05290

86. 3-hydroxyacyl-[acyl-carrier-protein] dehydratase (n-C10:0) (3HAD100), EC 4.2.1.59
   (R)-3-Hydroxydecanoyl-[acyl-carrier protein] => H2O + trans-Dec-2-enoyl-[acyl-carrier protein]  (cytosol)

87. enoyl-[acyl-carrier-protein] reductase (NADH) (n-C10:0) (EAR100x), EC 1.3.1.9
   H+ + NADH + trans-Dec-2-enoyl-[acyl-carrier protein] => Decanoyl-ACP (n-C10:0ACP) + NAD+  (cytosol)

88. 3-oxoacyl-[acyl-carrier-protein] synthase (n-C12:0) (3OAS120), EC 2.3.1.41
   Decanoyl-ACP (n-C10:0ACP) + H+ + Malonyl-[acyl-carrier protein] => 3-Oxododecanoyl-[acyl-carrier protein] + acyl carrier protein + CO2  (cytosol)
   Genes: AMCSP14_RS05295 and AMCSP14_RS05270

89. 3-oxoacyl-[acyl-carrier-protein] reductase (n-C12:0) (3OAR120), EC 1.1.1.100
   3-Oxododecanoyl-[acyl-carrier protein] + H+ + NADPH <=> (R)-3-Hydroxydodecanoyl-[acyl-carrier protein] + NADP+  (cytosol)
   Genes: AMCSP14_RS05290

90. 3-hydroxyacyl-[acyl-carrier-protein] dehydratase (n-C12:0) (3HAD120), EC 4.2.1.59
   (R)-3-Hydroxydodecanoyl-[acyl-carrier protein] => H2O + trans-Dodec-2-enoyl-[acyl-carrier protein]  (cytosol)

91. enoyl-[acyl-carrier-protein] reductase (NADH) (n-C12:0) (EAR120x), EC 1.3.1.9
   H+ + NADH + trans-Dodec-2-enoyl-[acyl-carrier protein] => Dodecanoyl-ACP (n-C12:0ACP) + NAD+  (cytosol)

92. 3-oxoacyl-[acyl-carrier-protein] synthase (n-C14:0) (3OAS140), EC 2.3.1.41
   Dodecanoyl-ACP (n-C12:0ACP) + H+ + Malonyl-[acyl-carrier protein] => 3-Oxotetradecanoyl-[acyl-carrier protein] + acyl carrier protein + CO2  (cytosol)
   Genes: AMCSP14_RS05295 and AMCSP14_RS05270

93. 3-oxoacyl-[acyl-carrier-protein] reductase (n-C14:0) (3OAR140), EC 1.1.1.100
   3-Oxotetradecanoyl-[acyl-carrier protein] + H+ + NADPH <=> (R)-3-Hydroxytetradecanoyl-[acyl-carrier protein] + NADP+  (cytosol)
   Genes: AMCSP14_RS05290

94. 3-hydroxyacyl-[acyl-carrier-protein] dehydratase (n-C14:0) (3HAD140), EC 4.2.1.59
   (R)-3-Hydroxytetradecanoyl-[acyl-carrier protein] => H2O + trans-Tetradec-2-enoyl-[acyl-carrier protein]  (cytosol)

95. enoyl-[acyl-carrier-protein] reductase (NADH) (n-C14:0) (EAR140x), EC 1.3.1.9
   H+ + NADH + trans-Tetradec-2-enoyl-[acyl-carrier protein] => Myristoyl-ACP (n-C14:0ACP) + NAD+  (cytosol)

96. 3-oxoacyl-[acyl-carrier-protein] synthase (n-C16:0) (3OAS160), EC 2.3.1.41
   H+ + Malonyl-[acyl-carrier protein] + Myristoyl-ACP (n-C14:0ACP) => 3-Oxohexadecanoyl-[acyl-carrier protein] + acyl carrier protein + CO2  (cytosol)
   Genes: AMCSP14_RS05270 and AMCSP14_RS05295

97. 3-oxoacyl-[acyl-carrier-protein] reductase (n-C16:0) (3OAR160), EC 1.1.1.100
   3-Oxohexadecanoyl-[acyl-carrier protein] + H+ + NADPH <=> R-3-hydroxypalmitoyl-[acyl-carrier protein] + NADP+  (cytosol)
   Genes: AMCSP14_RS05290

98. 3-hydroxyacyl-[acyl-carrier-protein] dehydratase (n-C16:0) (3HAD160), EC 4.2.1.59
   R-3-hydroxypalmitoyl-[acyl-carrier protein] => H2O + trans-Hexadec-2-enoyl-[acyl-carrier protein]  (cytosol)

99. enoyl-[acyl-carrier-protein] reductase (NADH) (n-C16:0) (EAR160x), EC 1.3.1.9
   H+ + NADH + trans-Hexadec-2-enoyl-[acyl-carrier protein] => NAD+ + Palmitoyl-ACP (n-C16:0ACP)  (cytosol)

100. 3-oxoacyl-[acyl-carrier-protein] synthase (n-C18:0) (3OAS180), EC 2.3.1.41
   H+ + Malonyl-[acyl-carrier protein] + Palmitoyl-ACP (n-C16:0ACP) => 3-Oxooctadecanoyl-[acyl-carrier protein] + acyl carrier protein + CO2  (cytosol)
   Genes: AMCSP14_RS05295 and AMCSP14_RS05270

101. 3-oxoacyl-[acyl-carrier-protein] reductase (n-C18:0) (3OAR180), EC 1.1.1.100
   3-Oxooctadecanoyl-[acyl-carrier protein] + H+ + NADPH <=> (R)-3-Hydroxyoctadecanoyl-[acyl-carrier protein] + NADP+  (cytosol)
   Genes: AMCSP14_RS05290

102. 3-hydroxyacyl-[acyl-carrier-protein] dehydratase (n-C18:0) (3HAD180), EC 4.2.1.59
   (R)-3-Hydroxyoctadecanoyl-[acyl-carrier protein] => H2O + trans-octadec-2-enoyl-[acyl-carrier protein]  (cytosol)

103. enoyl-[acyl-carrier-protein] reductase (NADH) (n-C18:0) (EAR180x), EC 1.3.1.9
   H+ + NADH + trans-octadec-2-enoyl-[acyl-carrier protein] => NAD+ + Octadecanoyl-ACP (n-C18:0ACP)  (cytosol)

Genes: AMCSP14_RS05290, AMCSP14_RS05270, AMCSP14_RS05295, AMCSP14_RS12500